model (aimeepotter/Gc_GENRE_2022): Cell Envelope Biosynthesis
Organism: an organism or community that the file does not name
61 reactions and 21 genes.
The model file names no subsystems; reactions are grouped by the subsystem or pathway that their identifiers have in BiGG, VMH, KEGG or MetaCyc, so a group may be only a fragment of its pathway.

1. 3-oxoacyl-[acyl-carrier-protein] reductase (n-C4:0), EC 1.1.1.100
   Acetoacetyl-ACP + H + Nicotinamide-adenine-dinucleotide-phosphate--reduced -> 3R-3-Hydroxyacyl-acyl-carrier-protein + Nicotinamide-adenine-dinucleotide-phosphate  (cytosol)
   Genes: NGO2163 or NGO2163

2. 3-hydroxyacyl-[acyl-carrier-protein] dehydratase (n-C4:0), EC 4.2.1.58
   3R-3-Hydroxyacyl-acyl-carrier-protein -> But-2-enoyl-acyl-carrier-protein + H2O  (cytosol)
   Genes: NGO1804

3. Enoyl-[acyl-carrier-protein] reductase (NADH) (n-C4:0), EC 2.3.1.-
   But-2-enoyl-acyl-carrier-protein + H + Nicotinamide-adenine-dinucleotide--reduced -> Butyryl-ACP-n-C40ACP + Nicotinamide-adenine-dinucleotide  (cytosol)
   Genes: NGO1666

4. 3-oxoacyl-[acyl-carrier-protein] synthase (n-C6:0), EC 2.3.1.86
   Butyryl-ACP-n-C40ACP + H + Malonyl-acyl-carrier-protein -> 3-Oxohexanoyl-acyl-carrier-protein + acyl-carrier-protein + CO2  (cytosol)
   Genes: NGO1763

5. 3-oxoacyl-[acyl-carrier-protein] reductase (n-C6:0), EC 1.1.1.100, 2.3.1.-, 2.3.1.85, 2.3.1.86
   3-Oxohexanoyl-acyl-carrier-protein + H + Nicotinamide-adenine-dinucleotide-phosphate--reduced -> R-3-Hydroxyhexanoyl-acyl-carrier-protein + Nicotinamide-adenine-dinucleotide-phosphate  (cytosol)
   Genes: NGO2163 or NGO2163

6. 3-hydroxyacyl-[acyl-carrier-protein] dehydratase (n-C6:0), EC 2.3.1.-, 2.3.1.85, 2.3.1.86, 4.2.1.58, 4.2.1.59
   R-3-Hydroxyhexanoyl-acyl-carrier-protein -> H2O + trans-Hex-2-enoyl-acyl-carrier-protein  (cytosol)
   Genes: NGO1804

7. Enoyl-[acyl-carrier-protein] reductase (NADH) (n-C6:0), EC 2.3.1.-
   H + Nicotinamide-adenine-dinucleotide--reduced + trans-Hex-2-enoyl-acyl-carrier-protein -> Hexanoyl-ACP-n-C60ACP + Nicotinamide-adenine-dinucleotide  (cytosol)
   Genes: NGO1666

8. 3-oxoacyl-[acyl-carrier-protein] synthase (n-C8:0), EC 2.3.1.86
   H + Hexanoyl-ACP-n-C60ACP + Malonyl-acyl-carrier-protein -> 3-Oxooctanoyl-acyl-carrier-protein + acyl-carrier-protein + CO2  (cytosol)
   Genes: NGO1763

9. 3-oxoacyl-[acyl-carrier-protein] reductase (n-C8:0), EC 1.1.1.100, 2.3.1.-, 2.3.1.85, 2.3.1.86
   3-Oxooctanoyl-acyl-carrier-protein + H + Nicotinamide-adenine-dinucleotide-phosphate--reduced -> R-3-Hydroxyoctanoyl-acyl-carrier-protein + Nicotinamide-adenine-dinucleotide-phosphate  (cytosol)
   Genes: NGO2163 or NGO2163

10. 3-hydroxyacyl-[acyl-carrier-protein] dehydratase (n-C8:0), EC 2.3.1.-, 2.3.1.85, 2.3.1.86, 4.2.1.58, 4.2.1.59, 4.2.1.61
   R-3-Hydroxyoctanoyl-acyl-carrier-protein -> H2O + trans-Oct-2-enoyl-acyl-carrier-protein  (cytosol)
   Genes: NGO1804

11. Enoyl-[acyl-carrier-protein] reductase (NADH) (n-C8:0), EC 2.3.1.-
   H + Nicotinamide-adenine-dinucleotide--reduced + trans-Oct-2-enoyl-acyl-carrier-protein -> Nicotinamide-adenine-dinucleotide + Octanoyl-ACP-n-C80ACP  (cytosol)
   Genes: NGO1666

12. 3-oxoacyl-[acyl-carrier-protein] synthase (n-C10:0), EC 2.3.1.86
   H + Malonyl-acyl-carrier-protein + Octanoyl-ACP-n-C80ACP -> 3-Oxodecanoyl-acyl-carrier-protein + acyl-carrier-protein + CO2  (cytosol)
   Genes: NGO1763

13. 3-oxoacyl-[acyl-carrier-protein] reductase (n-C10:0), EC 1.1.1.100, 2.3.1.-, 2.3.1.85, 2.3.1.86
   3-Oxodecanoyl-acyl-carrier-protein + H + Nicotinamide-adenine-dinucleotide-phosphate--reduced -> R-3-Hydroxydecanoyl-acyl-carrier-protein + Nicotinamide-adenine-dinucleotide-phosphate  (cytosol)
   Genes: NGO2163 or NGO2163

14. 3-hydroxyacyl-[acyl-carrier-protein] dehydratase (n-C10:0), EC 2.3.1.-, 2.3.1.85, 2.3.1.86, 4.2.1.58, 4.2.1.59, 4.2.1.60, 4.2.1.61
   R-3-Hydroxydecanoyl-acyl-carrier-protein -> H2O + trans-Dec-2-enoyl-acyl-carrier-protein  (cytosol)
   Genes: NGO1804

15. Enoyl-[acyl-carrier-protein] reductase (NADH) (n-C10:0), EC 2.3.1.-
   H + Nicotinamide-adenine-dinucleotide--reduced + trans-Dec-2-enoyl-acyl-carrier-protein -> Decanoyl-ACP-n-C100ACP + Nicotinamide-adenine-dinucleotide  (cytosol)
   Genes: NGO1666

16. 3-oxoacyl-[acyl-carrier-protein] synthase (n-C12:0), EC 2.3.1.86
   Decanoyl-ACP-n-C100ACP + H + Malonyl-acyl-carrier-protein -> 3-Oxododecanoyl-acyl-carrier-protein + acyl-carrier-protein + CO2  (cytosol)
   Genes: NGO1763

17. 3-oxoacyl-[acyl-carrier-protein] reductase (n-C12:0), EC 1.1.1.100, 2.3.1.-, 2.3.1.85, 2.3.1.86
   3-Oxododecanoyl-acyl-carrier-protein + H + Nicotinamide-adenine-dinucleotide-phosphate--reduced -> R-3-Hydroxydodecanoyl-acyl-carrier-protein + Nicotinamide-adenine-dinucleotide-phosphate  (cytosol)
   Genes: NGO2163 or NGO2163

18. 3-hydroxyacyl-[acyl-carrier-protein] dehydratase (n-C12:0), EC 2.3.1.-, 2.3.1.85, 2.3.1.86, 4.2.1.58, 4.2.1.59, 4.2.1.60, 4.2.1.61
   R-3-Hydroxydodecanoyl-acyl-carrier-protein -> H2O + trans-Dodec-2-enoyl-acyl-carrier-protein  (cytosol)
   Genes: NGO1804

19. Enoyl-[acyl-carrier-protein] reductase (NADH) (n-C12:0), EC 2.3.1.-
   H + Nicotinamide-adenine-dinucleotide--reduced + trans-Dodec-2-enoyl-acyl-carrier-protein -> Dodecanoyl-ACP-n-C120ACP + Nicotinamide-adenine-dinucleotide  (cytosol)
   Genes: NGO1666

20. 3-oxoacyl-[acyl-carrier-protein] synthase (n-C14:0), EC 2.3.1.86
   Dodecanoyl-ACP-n-C120ACP + H + Malonyl-acyl-carrier-protein -> 3-Oxotetradecanoyl-acyl-carrier-protein + acyl-carrier-protein + CO2  (cytosol)
   Genes: NGO1763

21. 3-oxoacyl-[acyl-carrier-protein] reductase (n-C14:0), EC 1.1.1.100, 2.3.1.-, 2.3.1.85, 2.3.1.86
   3-Oxotetradecanoyl-acyl-carrier-protein + H + Nicotinamide-adenine-dinucleotide-phosphate--reduced -> R-3-Hydroxytetradecanoyl-acyl-carrier-protein + Nicotinamide-adenine-dinucleotide-phosphate  (cytosol)
   Genes: NGO2163 or NGO2163

22. 3-hydroxyacyl-[acyl-carrier-protein] dehydratase (n-C14:0), EC 2.3.1.-, 2.3.1.85, 2.3.1.86, 4.2.1.59, 4.2.1.61
   R-3-Hydroxytetradecanoyl-acyl-carrier-protein -> H2O + trans-Tetradec-2-enoyl-acyl-carrier-protein  (cytosol)
   Genes: NGO1804

23. Enoyl-[acyl-carrier-protein] reductase (NADH) (n-C14:0), EC 2.3.1.-
   H + Nicotinamide-adenine-dinucleotide--reduced + trans-Tetradec-2-enoyl-acyl-carrier-protein -> Myristoyl-ACP-n-C140ACP + Nicotinamide-adenine-dinucleotide  (cytosol)
   Genes: NGO1666

24. 3-oxoacyl-[acyl-carrier-protein] synthase (n-C16:0), EC 2.3.1.86
   H + Malonyl-acyl-carrier-protein + Myristoyl-ACP-n-C140ACP -> 3-Oxohexadecanoyl-acyl-carrier-protein + acyl-carrier-protein + CO2  (cytosol)
   Genes: NGO1763

25. 3-oxoacyl-[acyl-carrier-protein] reductase (n-C16:0), EC 1.1.1.100, 2.3.1.-, 2.3.1.85, 2.3.1.86
   3-Oxohexadecanoyl-acyl-carrier-protein + H + Nicotinamide-adenine-dinucleotide-phosphate--reduced -> R-3-hydroxypalmitoyl-acyl-carrier-protein + Nicotinamide-adenine-dinucleotide-phosphate  (cytosol)
   Genes: NGO2163 or NGO2163

26. 3-hydroxyacyl-[acyl-carrier-protein] dehydratase (n-C16:0), EC 2.3.1.-, 2.3.1.85, 2.3.1.86, 4.2.1.59, 4.2.1.61
   R-3-hydroxypalmitoyl-acyl-carrier-protein -> H2O + trans-Hexadec-2-enoyl-acyl-carrier-protein  (cytosol)
   Genes: NGO1804

27. Enoyl-[acyl-carrier-protein] reductase (NADH) (n-C16:0), EC 1.3.1.9
   H + Nicotinamide-adenine-dinucleotide--reduced + trans-Hexadec-2-enoyl-acyl-carrier-protein -> Nicotinamide-adenine-dinucleotide + Palmitoyl-ACP-n-C160ACP  (cytosol)
   Genes: NGO1666

28. 3-oxoacyl-[acyl-carrier-protein] synthase (n-C18:0), EC 2.3.1.41
   H + Malonyl-acyl-carrier-protein + Palmitoyl-ACP-n-C160ACP -> 3-Oxooctadecanoyl-acyl-carrier-protein + acyl-carrier-protein + CO2  (cytosol)
   Genes: NGO1763

29. 3-oxoacyl-[acyl-carrier-protein] reductase (n-C18:0), EC 1.1.1.100
   3-Oxooctadecanoyl-acyl-carrier-protein + H + Nicotinamide-adenine-dinucleotide-phosphate--reduced -> R-3-Hydroxyoctadecanoyl-acyl-carrier-protein + Nicotinamide-adenine-dinucleotide-phosphate  (cytosol)
   Genes: NGO2163 or NGO2163

30. 3-hydroxyacyl-[acyl-carrier-protein] dehydratase (n-C18:0), EC 2.3.1.-, 4.2.1.-, 4.2.1.61
   R-3-Hydroxyoctadecanoyl-acyl-carrier-protein -> H2O + trans-octadec-2-enoyl-acyl-carrier-protein  (cytosol)
   Genes: NGO1804

31. Enoyl-[acyl-carrier-protein] reductase (NADH) (n-C18:0), EC 1.3.1.9
   H + Nicotinamide-adenine-dinucleotide--reduced + trans-octadec-2-enoyl-acyl-carrier-protein -> Nicotinamide-adenine-dinucleotide + Octadecanoyl-ACP-n-C180ACP  (cytosol)
   Genes: NGO1666

32. Trans-2-decenoyl-ACP isomerase
   trans-Dec-2-enoyl-acyl-carrier-protein -> cis-dec-3-enoyl-acyl-carrier-protein-n-C101  (cytosol)
   Genes: Orphan

33. 3-oxoacyl-[acyl-carrier-protein] synthase (n-C12:1), EC 2.3.1.41
   cis-dec-3-enoyl-acyl-carrier-protein-n-C101 + H + Malonyl-acyl-carrier-protein -> 3-oxo-cis-dodec-5-enoyl-acyl-carrier-protein + acyl-carrier-protein + CO2  (cytosol)
   Genes: NGO1763

34. 3-oxoacyl-[acyl-carrier-protein] reductase (n-C12:1), EC 1.1.1.100
   3-oxo-cis-dodec-5-enoyl-acyl-carrier-protein + H + Nicotinamide-adenine-dinucleotide-phosphate--reduced -> R-3-hydroxy-cis-dodec-5-enoyl-acyl-carrier-protein + Nicotinamide-adenine-dinucleotide-phosphate  (cytosol)
   Genes: NGO2163 or NGO2163

35. 3-hydroxyacyl-[acyl-carrier-protein] dehydratase (n-C12:1), EC 4.2.1.61
   R-3-hydroxy-cis-dodec-5-enoyl-acyl-carrier-protein -> H2O + trans-3-cis-5-dodecenoyl-acyl-carrier-protein  (cytosol)
   Genes: NGO1804

36. Enoyl-[acyl-carrier-protein] reductase (NADH) (n-C12:1), EC 1.3.1.9
   H + Nicotinamide-adenine-dinucleotide--reduced + trans-3-cis-5-dodecenoyl-acyl-carrier-protein -> cis-dodec-5-enoyl-acyl-carrier-protein-n-C121 + Nicotinamide-adenine-dinucleotide  (cytosol)
   Genes: NGO1666

37. 3-oxoacyl-[acyl-carrier-protein] synthase (n-C14:1), EC 2.3.1.41
   cis-dodec-5-enoyl-acyl-carrier-protein-n-C121 + H + Malonyl-acyl-carrier-protein -> 3-oxo-cis-myristol-7-eoyl-acyl-carrier-protein + acyl-carrier-protein + CO2  (cytosol)
   Genes: NGO1763

38. 3-oxoacyl-[acyl-carrier-protein] reductase (n-C14:1), EC 1.1.1.100
   3-oxo-cis-myristol-7-eoyl-acyl-carrier-protein + H + Nicotinamide-adenine-dinucleotide-phosphate--reduced -> R-3-hydroxy-cis-myristol-7-eoyl-acyl-carrier-protein + Nicotinamide-adenine-dinucleotide-phosphate  (cytosol)
   Genes: NGO2163 or NGO2163

39. 3-hydroxyacyl-[acyl-carrier-protein] dehydratase (n-C14:1), EC 4.2.1.61
   R-3-hydroxy-cis-myristol-7-eoyl-acyl-carrier-protein -> H2O + trans-3-cis-7-myristoleoyl-acyl-carrier-protein  (cytosol)
   Genes: NGO1804

40. Enoyl-[acyl-carrier-protein] reductase (NADH) (n-C14:1), EC 1.3.1.9
   H + Nicotinamide-adenine-dinucleotide--reduced + trans-3-cis-7-myristoleoyl-acyl-carrier-protein -> Nicotinamide-adenine-dinucleotide + cis-tetradec-7-enoyl-acyl-carrier-protein-n-C141  (cytosol)
   Genes: NGO1666

41. 3-oxoacyl-[acyl-carrier-protein] synthase (n-C16:1), EC 2.3.1.41
   H + Malonyl-acyl-carrier-protein + cis-tetradec-7-enoyl-acyl-carrier-protein-n-C141 -> 3-oxo-cis-palm-9-eoyl-acyl-carrier-protein + acyl-carrier-protein + CO2  (cytosol)
   Genes: NGO1763

42. 3-oxoacyl-[acyl-carrier-protein] reductase (n-C16:1), EC 1.1.1.100
   3-oxo-cis-palm-9-eoyl-acyl-carrier-protein + H + Nicotinamide-adenine-dinucleotide-phosphate--reduced -> R-3-hydroxy-cis-palm-9-eoyl-acyl-carrier-protein + Nicotinamide-adenine-dinucleotide-phosphate  (cytosol)
   Genes: NGO2163 or NGO2163

43. 3-hydroxyacyl-[acyl-carrier-protein] dehydratase (n-C16:1), EC 4.2.1.61
   R-3-hydroxy-cis-palm-9-eoyl-acyl-carrier-protein -> H2O + trans-3-cis-9-palmitoleoyl-acyl-carrier-protein  (cytosol)
   Genes: NGO1804

44. Enoyl-[acyl-carrier-protein] reductase (NADH) (n-C16:1), EC 1.3.1.9
   H + Nicotinamide-adenine-dinucleotide--reduced + trans-3-cis-9-palmitoleoyl-acyl-carrier-protein -> cis-hexadec-9-enoyl-acyl-carrier-protein-n-C161 + Nicotinamide-adenine-dinucleotide  (cytosol)
   Genes: NGO1666

45. D-alanine-D-alanine ligase (reversible), EC 6.3.2.4
   2 D-Alanine + ATP -> ADP + D-Alanyl-D-alanine + H + Phosphate  (cytosol)
   Genes: NGO1531

46. UDP-N-acetylmuramoyl-L-alanyl-D-glutamyl-meso-2,6-diaminopimeloyl-D-alanyl-D-alanine synthetase, EC 6.3.2.10
   D-Alanyl-D-alanine + ATP + UDP-N-acetylmuramoyl-L-alanyl-D-gamma-glutamyl-meso-2-6-diaminopimelate -> ADP + H + Phosphate + UDP-N-acetylmuramoyl-L-alanyl-D-glutamyl-meso-2-6-diaminopimeloyl-D-alanyl-D-alanine  (cytosol)
   Genes: NGO1539

47. Phospho-N-acetylmuramoyl-pentapeptide-transferase (meso-2,6-diaminopimelate), EC 2.7.8.13
   Undecaprenyl-phosphate + UDP-N-acetylmuramoyl-L-alanyl-D-glutamyl-meso-2-6-diaminopimeloyl-D-alanyl-D-alanine -> Undecaprenyl-diphospho-N-acetylmuramoyl-L-alanyl-D-glutamyl-meso-2-6-diaminopimeloyl-D-alanyl-D-alanine + UMP  (cytosol)
   Genes: NGO1537

48. UDP-N-acetylglucosamine-N-acetylmuramyl-(pentapeptide)pyrophosphoryl-undecaprenol N-acetylglucosamine transferase, EC 2.4.1.227
   UDP-N-acetyl-D-glucosamine + Undecaprenyl-diphospho-N-acetylmuramoyl-L-alanyl-D-glutamyl-meso-2-6-diaminopimeloyl-D-alanyl-D-alanine -> H + Undecaprenyl-diphospho-N-acetylmuramoyl-N-acetylglucosamine-L-ala-D-glu-meso-2-6-diaminopimeloyl-D-ala-D-ala + UDP  (cytosol)
   Genes: NGO1533

49. Enoyl-[acyl-carrier-protein] reductase (NADH) (n-C18:1), EC 1.3.1.9
   H + Nicotinamide-adenine-dinucleotide--reduced + trans-3-cis-7-vacceoyl-acyl-carrier-protein -> Nicotinamide-adenine-dinucleotide + cis-octadec-7-enoyl-acyl-carrier-protein-n-C181  (cytosol)
   Genes: NGO1666

50. UTP-glucose-1-phosphate uridylyltransferase (irreversible), EC 2.7.7.64, 2.7.7.9
   D-Glucose-1-phosphate + H + UTP -> Diphosphate + UDPglucose  (cytosol)
   Genes: NGO0220

51. Glutamine-fructose-6-phosphate transaminase, EC 2.6.1.16
   D-Fructose-6-phosphate + L-Glutamine -> D-Glucosamine-6-phosphate + L-Glutamate  (cytosol)
   Genes: NGO2045

52. Phosphoglucosamine mutase, EC 5.4.2.10
   D-Glucosamine-6-phosphate -> D-Glucosamine-1-phosphate  (cytosol)
   Genes: NGO1341

53. Glucosamine-1-phosphate N-acetyltransferase, EC 2.3.1.157, 2.3.1.4
   Acetyl-CoA + D-Glucosamine-1-phosphate -> N-Acetyl-D-glucosamine-1-phosphate + Coenzyme-A + H  (cytosol)
   Genes: NGO2053 or NGO0105

54. UDP-N-acetylglucosamine diphosphorylase, EC 2.7.7.23
   N-Acetyl-D-glucosamine-1-phosphate + H + UTP -> Diphosphate + UDP-N-acetyl-D-glucosamine  (cytosol)
   Genes: NGO2053

55. UDP-N-acetylglucosamine 1-carboxyvinyltransferase, EC 2.5.1.7
   Phosphoenolpyruvate + UDP-N-acetyl-D-glucosamine -> Phosphate + UDP-N-acetyl-3-O-1-carboxyvinyl-D-glucosamine  (cytosol)
   Genes: NGO1918

56. UDP-N-acetylenolpyruvoylglucosamine reductase, EC 1.3.1.98
   H + Nicotinamide-adenine-dinucleotide-phosphate--reduced + UDP-N-acetyl-3-O-1-carboxyvinyl-D-glucosamine -> Nicotinamide-adenine-dinucleotide-phosphate + UDP-N-acetylmuramate  (cytosol)
   Genes: NGO0394

57. UDP-N-acetylmuramoyl-L-alanine synthetase, EC 6.3.2.8
   L-Alanine + ATP + UDP-N-acetylmuramate -> ADP + H + Phosphate + UDP-N-acetylmuramoyl-L-alanine  (cytosol)
   Genes: NGO1532

58. UDP-N-acetylmuramoyl-L-alanyl-D-glutamate synthetase, EC 6.3.2.9
   ATP + D-Glutamate + UDP-N-acetylmuramoyl-L-alanine -> ADP + H + Phosphate + UDP-N-acetylmuramoyl-L-alanyl-D-glutamate  (cytosol)
   Genes: NGO1535

59. UDP-N-acetylmuramoyl-L-alanyl-D-glutamyl-meso-2,6-diaminopimelate synthetase, EC 6.3.2.13
   meso-2-6-Diaminoheptanedioate + ATP + UDP-N-acetylmuramoyl-L-alanyl-D-glutamate -> ADP + H + Phosphate + UDP-N-acetylmuramoyl-L-alanyl-D-gamma-glutamyl-meso-2-6-diaminopimelate  (cytosol)
   Genes: NGO1541

60. Glutamate racemase, EC 5.1.1.3
   L-Glutamate -> D-Glutamate  (cytosol)
   Genes: NGO1500

61. Undecaprenyl-diphosphatase
   H2O + Undecaprenyl-diphosphate -> H + Phosphate + Undecaprenyl-phosphate  (cytosol)
   Genes: NGO1547

Genes: NGO1804, NGO2163, NGO1763, NGO1531, NGO1666, NGO2053, NGO0105, NGO0220, NGO2045, NGO1500, NGO1537, NGO1341, Orphan, NGO1541, NGO1918, NGO1533, NGO1535, NGO1532, NGO0394, NGO1547, NGO1539